One subsystem of AGORA2 Escherichia coli MP021552 12, a genome-scale metabolic model of Escherichia coli MP021552 12, version 2.01: 31 reactions and 34 genes.

1. Glucosyltransferase IV, reversible, EC 2.4.1.-
   phosphate + Sucrose <-> D-Fructose + D-Glucose 1-phosphate  (cytosol)
   Genes: WP_000810467.1
   MetaNetX MNXR79288

2. 3-deoxy-D-manno-octulosonic-acid 8-phosphate synthease, reversible, EC 2.5.1.55
   D-Arabinose 5-phosphate + H2O + Phosphoenolpyruvate <-> 3-Deoxy-D-manno-octulosonate 8-phosphate + phosphate  (cytosol)
   Genes: ECMP02155212_RS18260
   MetaNetX MNXR3176

3. 3-deoxy-manno-octulosonate-8-phosphatase, EC 3.1.3.45
   H2O + 3-Deoxy-D-manno-octulosonate 8-phosphate -> 3-Deoxy-D-manno-2-octulosonate + phosphate  (cytosol)
   Genes: ECMP02155212_RS08690
   MetaNetX MNXR3175

4. 3-deoxy-manno-octulosonate cytidylyltransferase, EC 2.7.7.38
   CTP + 3-Deoxy-D-manno-2-octulosonate -> CMP-3-deoxy-D-manno-octulosonate + Diphosphate  (cytosol)
   Genes: (WP_000011616.1 or ECMP02155212_RS20015) or (ECMP02155212_RS24700 or ECMP02155212_RS17370 or WP_032285411.1)
   MetaNetX MNXR69298

5. 3-deoxy-D-manno-octulosonic acid transferase, EC 2.4.99.13
   CMP-3-deoxy-D-manno-octulosonate + KDO-lipid IV(A) <-> CMP + H+ + KDO(2)-lipid IV(A)  (cytosol)
   MetaNetX MNXR3620

6. Endotoxin Synthesis (lauroyl transferase), EC 2.3.1.-
   Dodecanoyl-ACP (n-C12:0ACP) + KDO(2)-lipid IV(A) -> acyl carrier protein + KDO(2)-lipid IV(A) with laurate  (cytosol)
   Genes: ECMP02155212_RS12750 or WP_001631624.1 or ECMP02155212_RS15470 or ECMP02155212_RS19345
   MetaNetX MNXR37169

7. Endotoxin Synthesis (myristoyl transferase), EC 2.3.1.-
   KDO(2)-lipid IV(A) with laurate + Myristoyl-ACP (n-C14:0ACP) -> acyl carrier protein + KDO(2)-lipid (A)  (cytosol)
   MetaNetX MNXR26675

8. heptosyltransferase I (LPS core synthesis), EC 2.4.1.-
   ADP-L-glycero-D-manno-heptose + KDO(2)-lipid (A) -> ADP + H+ + heptosyl-kdo2-lipidA  (cytosol)
   Genes: ECMP02155212_RS06545
   MetaNetX MNXR2941

9. heptosyltransferase II (LPS core synthesis), EC 2.4.1.-
   ADP-L-glycero-D-manno-heptose + heptosyl-kdo2-lipidA -> ADP + H+ + heptosyl-heptosyl-kdo2-lipidA  (cytosol)
   Genes: ECMP02155212_RS06550
   MetaNetX MNXR2942

10. LPS heptose kinase I (LPS core synthesis), EC 2.7.1.166
   ATP + heptosyl-heptosyl-kdo2-lipidA -> ADP + H+ + phospho-heptosyl-heptosyl-kdo2-lipidA  (cytosol)
   Genes: ECMP02155212_RS06510
   MetaNetX MNXR69227

11. heptosyltransferase III (LPS core synthesis), EC 2.4.1.-
   ADP-L-glycero-D-manno-heptose + phospho-heptosyl-heptosyl-kdo2-lipidA -> ADP + H+ + heptosyl-phospho-heptosyl-heptosyl-kdo2-lipidA  (cytosol)
   Genes: ECMP02155212_RS06500
   MetaNetX MNXR83108

12. LPS heptose kinase II (LPS core synthesis), EC 2.7.1.167
   ATP + heptosyl-phospho-heptosyl-heptosyl-kdo2-lipidA -> ADP + H+ + phospho-heptosyl-phospho-heptosyl-heptosyl-kdo2-lipidA  (cytosol)
   Genes: ECMP02155212_RS06525
   MetaNetX MNXR69228

13. 3-deoxy-D-manno-octulosonic acid transferase III (LPS core biosynthesis), EC 2.4.99.12
   CMP-3-deoxy-D-manno-octulosonate + phospho-heptosyl-phospho-heptosyl-heptosyl-kdo2-lipidA -> CMP + H+ + kdo-phospho-heptosyl-phospho-heptosyl-heptosyl-kdo2-lipidA  (cytosol)
   MetaNetX MNXR69478

14. rhamnosyltransferase I (LPS core biosynthesis), EC 2.4.1.-
   dTDP-L-rhamnose + kdo-phospho-heptosyl-phospho-heptosyl-heptosyl-kdo2-lipidA -> dTDP + H+ + inner core oligosaccharide lipid A (E coli)  (cytosol)
   MetaNetX MNXR94267

15. glucosyltransferase I (LPS core synthesis), EC 2.4.1.-
   inner core oligosaccharide lipid A (E coli) + UDPglucose -> glucosyl-inner core oligosaccharide lipid A + H+ + UDP  (cytosol)
   Genes: ECMP02155212_RS06505
   MetaNetX MNXR94192

16. galactosyltransferase I (LPS core synthesis), EC 2.4.1.-
   glucosyl-inner core oligosaccharide lipid A + UDPglucose -> galactosyl-glucosyl-inner core oligosaccharide lipid A + H+ + UDP  (cytosol)
   MetaNetX MNXR69104

17. glucosyltransferase II (LPS core synthesis), EC 2.4.1.-
   galactosyl-glucosyl-inner core oligosaccharide lipid A + UDPglucose -> glucosyl-galactosyl-glucosyl-inner core oligosaccharide lipid A + H+ + UDP  (cytosol)
   MetaNetX MNXR69158

18. glucosyltransferase III (LPS core synthesis), EC 2.4.1.-
   glucosyl-galactosyl-glucosyl-inner core oligosaccharide lipid A + UDPglucose -> glucosyl-glucosyl-galactosyl-glucosyl-inner core oligosaccharide lipid A + H+ + UDP  (cytosol)
   Genes: ECMP02155212_RS06530
   MetaNetX MNXR69159

19. heptosyltransferase IV (LPS core synthesis), EC 2.4.1.56
   ADP-L-glycero-D-manno-heptose + glucosyl-glucosyl-galactosyl-glucosyl-inner core oligosaccharide lipid A -> ADP + core oligosaccharide lipid A + H+  (cytosol)
   MetaNetX MNXR83109

20. 3-deoxy-D-manno-octulosonic acid transferase, EC 2.4.99.12
   CMP-3-deoxy-D-manno-octulosonate + 2,3,23-Tetrakis(beta-hydroxymyristoyl)-D-glucosaminyl-1,6-beta-D-glucosamine 1,4-bisphosphate -> CMP + H+ + KDO-lipid IV(A)  (cytosol)
   MetaNetX MNXR3619

21. sedoheptulose 7-phosphate isomerase (reversible), EC 5.3.1.-
   Sedoheptulose 7-phosphate <-> D-Glycero-D-manno-heptose 7-phosphate  (cytosol)
   MetaNetX MNXR19002

22. D-glycero-D-manno-heptose 7-phosphate kinase, EC 2.7.1.167, 2.7.7.70
   ATP + D-Glycero-D-manno-heptose 7-phosphate -> ADP + D-Glycero-D-manno-heptose 1,7-bisphosphate + H+  (cytosol)
   MetaNetX MNXR58824

23. D-glycero-D-manno-heptose 1,7-bisphosphate phosphatase, EC 3.1.3.82, 3.1.3.83
   D-Glycero-D-manno-heptose 1,7-bisphosphate + H2O -> D-Glycero-D-manno-heptose 1-phosphate + phosphate  (cytosol)
   Genes: ECMP02155212_RS24565 or WP_001299673.1
   MetaNetX MNXR2786

24. D-glycero-D-manno-hepose 1-phosphate adenyltransferase, EC 2.7.1.167, 2.7.7.70
   ATP + D-Glycero-D-manno-heptose 1-phosphate + H+ -> ADP-D-glycero-D-manno-heptose + Diphosphate  (cytosol)
   MetaNetX MNXR74523

25. ADP-D-glycero-D-manno-heptose epimerase, EC 5.1.3.20
   ADP-D-glycero-D-manno-heptose -> ADP-L-glycero-D-manno-heptose  (cytosol)
   Genes: ECMP02155212_RS06555 or WP_001414593.1
   MetaNetX MNXR74422

26. dTDP-4-dehydrorhamnose reductase, reversible, EC 1.1.1.133
   dTDP-4-dehydro-6-deoxy-L-mannose(2-) + H+ + NADPH <-> dTDP-L-rhamnose + NADP+  (cytosol)
   Genes: (ECMP02155212_RS14495 or ECMP02155212_RS00790) or (ECMP02155212_RS00790 or ECMP02155212_RS14495)
   MetaNetX MNXR69950

27. UDP-3-O-acetylglucosamine deacetylase, EC 3.5.1.108
   H2O + UDP-3-O-(3-hydroxytetradecanoyl)-N-acetylglucosamine -> Acetate + UDP-3-O-(3-hydroxytetradecanoyl)-D-glucosamine  (cytosol)
   Genes: WP_000595482.1 or ECMP02155212_RS25075
   MetaNetX MNXR56025

28. UDP-3-O-(3-hydroxymyristoyl)glucosamine acyltransferase, EC 2.3.1.191
   (R)-3-Hydroxytetradecanoyl-[acyl-carrier protein] + UDP-3-O-(3-hydroxytetradecanoyl)-D-glucosamine -> acyl carrier protein + H+ + UDP-2,3-bis(3-hydroxytetradecanoyl)glucosamine  (cytosol)
   Genes: ECMP02155212_RS24680
   MetaNetX MNXR38093

29. Lipid A disaccaride synthase, EC 2.4.1.182
   2,3-Bis(3-hydroxytetradecanoyl)-beta-D-glucosaminyl 1-phosphate + UDP-2,3-bis(3-hydroxytetradecanoyl)glucosamine -> H+ + Lipid A Disaccharide + UDP  (cytosol)
   Genes: ECMP02155212_RS24665 or WP_000166360.1
   MetaNetX MNXR55674

30. Tetraacyldisaccharide 4kinase, EC 2.7.1.130
   ATP + Lipid A Disaccharide -> ADP + H+ + 2,3,23-Tetrakis(beta-hydroxymyristoyl)-D-glucosaminyl-1,6-beta-D-glucosamine 1,4-bisphosphate  (cytosol)
   Genes: WP_001454786.1 or ECMP02155212_RS20030
   MetaNetX MNXR5010

31. UDP-sugar hydrolase, EC 3.6.1.45
   H2O + UDP-2,3-bis(3-hydroxytetradecanoyl)glucosamine -> 2 H+ + 2,3-Bis(3-hydroxytetradecanoyl)-beta-D-glucosaminyl 1-phosphate + UMP  (cytosol)
   Genes: WP_001680676.1 or ECMP02155212_RS22525
   MetaNetX MNXR5314

Subsystem: Lipopolysaccharide biosynthesis